# Cardiolipin Biosynthesis CL(12:0/a-13:0/i-18:0/i-22:0) (PW268228)

Organism: Mus musculus
Category: Metabolic
Propagated by homology from PW193738

## Summary
Cardiolipin (CL) is an important component of the inner mitochondrial membrane where it constitutes about 20% of the total lipid composition. It is essential for the optimal function of numerous enzymes that are involved in mitochondrial energy metabolism (Wikipedia). Cardiolipin biosynthesis occurs mainly in the mitochondria, but there also exists an alternative synthesis route for CDP-diacylglycerol that takes place in the endoplasmic reticulum. This second route may supplement this pathway. All membrane-localized enzymes are coloured dark green in the image. First, dihydroxyacetone phosphate (or glycerone phosphate) from glycolysis is used by the cytosolic enzyme glycerol-3-phosphate dehydrogenase [NAD(+)] to synthesize sn-glycerol 3-phosphate. Second, the mitochondrial outer membrane enzyme glycerol-3-phosphate acyltransferase esterifies an acyl-group to the sn-1 position of sn-glycerol 3-phosphate to form 1-acyl-sn-glycerol 3-phosphate (lysophosphatidic acid or LPA). Third, the enzyme 1-acyl-sn-glycerol-3-phosphate acyltransferase converts LPA into phosphatidic acid (PA or 1,2-diacyl-sn-glycerol 3-phosphate) by esterifying an acyl-group to the sn-2 position of the glycerol backbone. PA is then transferred to the inner mitochondrial membrane to continue cardiolipin synthesis. Fourth, magnesium-dependent phosphatidate cytidylyltransferase catalyzes the conversion of PA into CDP-diacylglycerol. Fifth, CDP-diacylglycerol--glycerol-3-phosphate 3-phosphatidyltransferase synthesizes phosphatidylglycerophosphate (PGP). Sixth, phosphatidylglycerophosphatase and protein-tyrosine phosphatase dephosphorylates PGP to form phosphatidylglycerol (PG). Last, cardiolipin synthase catalyzes the synthesis of cardiolipin by transferring a phosphatidyl group from a second CDP-diacylglycerol to PG. It requires a divalent metal cation cofactor.

## Proteins
Glycerol-3-phosphate dehydrogenase [NAD(+)], cytoplasmic (Gpd1, P13707); Glycerol-3-phosphate dehydrogenase [NAD(+)], cytoplasmic (Gpd1, Q5DTS5); 1-Acyl-sn-glycerol-3-phosphate acyltransferase epsilon (Agpat5, Q9D1E8); 1-acyl-sn-glycerol-3-phosphate acyltransferase epsilon (Agpat5, Q8CGN6); Phosphatidate cytidylyltransferase 2 (Cds2, Q99L43); Phosphatidate cytidylyltransferase 2 (Cds2, Q6NSU1); CDP-diacylglycerol--glycerol-3-phosphate 3-phosphatidyltransferase, mitochondrial (Pgs1, Q8BHF7); CDP-diacylglycerol--glycerol-3-phosphate 3-phosphatidyltransferase, mitochondrial (Pgs1, Q8R4R7); Phosphatidylglycerophosphatase and protein-tyrosine phosphatase 1 (Ptpmt1, Q66GT5); Phosphatidylglycerophosphatase and protein-tyrosine phosphatase 1 (Ptpmt1, Q9D622); Glycerol-3-phosphate acyltransferase; Cardiolipin synthase

## Genes in the diagram
Gpam, Crls1

## Metabolites
Anteisotridecanoyl-CoA; CDP-DG(i-18:0/i-22:0); Coenzyme A; Cytidine monophosphate; Cytidine triphosphate; Dihydroxyacetone phosphate; Glycerol 3-phosphate; Hydrogen Ion; Lauroyl-CoA; LysoPA(12:0/0:0); NAD; NADH; PG(16:0/16:0); Phosphate; Pyrophosphate; Water

## Reactions among these elements
1. Dihydroxyacetone phosphate + NADH => Glycerol 3-phosphate + NAD; catalyst: Glycerol-3-phosphate dehydrogenase [NAD(+)], cytoplasmic (Gpd1)
2. Lauroyl-CoA + Glycerol 3-phosphate => Coenzyme A + LysoPA(12:0/0:0); catalyst: Glycerol-3-phosphate acyltransferase (Gpam), glycerol-3-phosphate acyltransferase